AGORA2 Streptococcus agalactiae CCUG 37742: Lysine metabolism
Organism: Streptococcus agalactiae CCUG 37742
5 reactions and 4 genes.

1. Lysine biosynthesis AAA pathway 2/AcetylCoA to Lysine
   N2-Acetyl-L-aminoadipyl-delta-phosphate + NADPH → N2-Acetyl-L-aminoadipate semialdehyde + NADP+ + phosphate  (cytosol)
   Genes: WP_000542446.1 or SAG0065_RS119490
   MetaNetX MNXR22677

2. N2-(D-1-carboxylethyl)-L-lysine:NADP+ oxidoreductase (L-lysine-forming)
   H2O + Lysopine + NADP+ ⇌ H+ + L-lysine + NADPH + Pyruvate  (cytosol)
   Genes: SAG0065_RS121090 or WP_001865901.1

3. dihydrodipicolinate synthase, EC 4.3.3.7
   L-Aspartate 4-semialdehyde + Pyruvate → 2,3-Dihydrodipicolinate + 2 H2O + H+  (cytosol)
   MetaNetX MNXR1557

4. dihydrodipicolinate reductase (NADPH), EC 1.3.1.26
   2,3-Dihydrodipicolinate + H+ + NADPH → NADP+ + 2,3,4,5-Tetrahydrodipicolinate  (cytosol)
   MetaNetX MNXR1556

5. 2,3,4,5-Tetrahydrodipicolinate conversion to L-2-Amino-6-oxopimelate (spontaneous)
   H2O + H+ + 2,3,4,5-Tetrahydrodipicolinate → L-2-Amino-6-oxopimelate  (cytosol)